Tyrosine metabolism in an organism or community that the file does not name
Subsystem of Mergem of iABA974 (mergem v1.1.0) (AzizBenA/iABA974_SoF1_GEM), a genome-scale metabolic model of an organism or community that the file does not name. It holds 5 reactions and 4 genes.
The model file names no subsystems; reactions are grouped by the subsystem or pathway that their identifiers have in BiGG, VMH, KEGG or MetaCyc, so a group may be only a fragment of its pathway.

reaction | equation | compartment | EC | gene rule | PMID
Homogentisateoxygen 1 2 oxidoreductase  decyclizing | Homogentisate + O2 => 4 Maleylacetoacetate + H+ | cytosol | 1.13.11.5 | - | -
Maleylacetoacetate isomerase | 4 Maleylacetoacetate => 4 Fumarylacetoacetate | cytosol | 5.2.1.2 | - | -
Fumarylacetoacetase | 4 Fumarylacetoacetate + H2O => Acetoacetate + Fumarate + H+ | cytosol | 3.7.1.2 | - | -
2-hydroxyhepta-2,4-diene-1,7-dioate isomerase | 2-Hydroxyhepta-2-4-dienedioate <=> 2-Oxohept-3-ene-1,7-dioate | cytosol | - | AAFOLC_07215 or AAFOLC_08715 or AAFOLC_16100 | -
2-oxo-hept-3-ene-1,7-dioate hydratase | 2-Oxohept-3-ene-1,7-dioate + H2O => 2,4-Dihydroxyhept-2-enedioate | cytosol | 4.2.1.- | AAFOLC_18640 | -